One subsystem of Path2Models BMID000000141226, a genome-scale metabolic model of Desulfovibrio aespoeensis (strain ATCC 700646 / DSM 10631 / Aspo-2): 2 reactions and 7 genes.
The model assigns no subsystems; reactions are grouped by the KEGG pathway of their KEGG reaction, so a group may be only a fragment of its pathway. Arrows are two-way because the pipeline did not curate directions.

reaction | equation | compartment | EC | gene rule | PMID
L-tyrosine:2-oxoglutarate aminotransferase | 2-oxoglutarate + L-tyrosine zwitterion ⇌ 3-(4-hydroxyphenyl)pyruvate + L-glutamate | intracellular | 2.6.1.1, 2.6.1.5, 2.6.1.57, 2.6.1.9 | Daes_0687 or Daes_3100 or Daes_2857 or Daes_3018 or MetaCyc_GH9Z_2106_MONOMER | -
Prephenate:NAD+ oxidoreductase(decarboxylating) | prephenate + NAD(+) ⇌ NADH(2-) + CO(2) + 3-(4-hydroxyphenyl)pyruvate | intracellular | 1.3.1.12, 1.3.1.43, 1.3.1.52 | Daes_0952 or MetaCyc_GH9Z_968_MONOMER | -

Subsystem: Novobiocin biosynthesis